Cardiolipin Biosynthesis CL(16:1(9Z)/16:1(9Z)/22:5(7Z,10Z,13Z,16Z,19Z)/20:4(5Z,8Z,11Z,14Z)) (SMP0027589, PW028466)

Organism: Homo sapiens
Category: Metabolite Pathway / Metabolic

Description
Cardiolipin (CL) is an important component of the inner mitochondrial membrane where it constitutes about 20% of the total lipid composition. It is essential for the optimal function of numerous enzymes that are involved in mitochondrial energy metabolism. (Wikipedia) Cardiolipin biosynthesis occurs mainly in the mitochondria, but there also exists an alternative synthesis route for CDP-diacylglycerol that takes place in the endoplasmic reticulum. This second route may supplement this pathway. All membrane-localized enzymes are coloured dark green in the image. First, dihydroxyacetone phosphate (or glycerone phosphate) from glycolysis is used by the cytosolic enzyme glycerol-3-phosphate dehydrogenase [NAD(+)] to synthesize sn-glycerol 3-phosphate. Second, the mitochondrial outer membrane enzyme glycerol-3-phosphate acyltransferase esterifies an acyl-group to the sn-1 position of sn-glycerol 3-phosphate to form 1-acyl-sn-glycerol 3-phosphate (lysophosphatidic acid or LPA). Third, the enzyme 1-acyl-sn-glycerol-3-phosphate acyltransferase converts LPA into phosphatidic acid (PA or 1,2-diacyl-sn-glycerol 3-phosphate) by esterifying an acyl-group to the sn-2 position of the glycerol backbone. PA is then transferred to the inner mitochondrial membrane to continue cardiolipin synthesis. Fourth, magnesium-dependent phosphatidate cytidylyltransferase catalyzes the conversion of PA into CDP-diacylglycerol. Fifth, CDP-diacylglycerol--glycerol-3-phosphate 3-phosphatidyltransferase synthesizes phosphatidylglycerophosphate (PGP). Sixth, phosphatidylglycerophosphatase and protein-tyrosine phosphatase dephosphorylates PGP to form phosphatidylglycerol (PG). Last, cardiolipin synthase catalyzes the synthesis of cardiolipin by transferring a phosphatidyl group from a second CDP-diacylglycerol to PG. It requires a divalent metal cation cofactor.

Reactions
1. NADH + Dihydroxyacetone phosphate + Hydrogen Ion => NAD + Glycerol 3-phosphate; catalyst: Glycerol-3-phosphate dehydrogenase [NAD(+)], cytoplasmic (GPD1)
2. Palmitoleyl-CoA + Glycerol 3-phosphate => Coenzyme A + LPA(16:1(9Z)/0:0); catalyst: Glycerol-3-phosphate acyltransferase 1, mitochondrial (GPAM)
3. LPA(16:1(9Z)/0:0) + Palmitoleyl-CoA => Coenzyme A + PA(16:1(9Z)/16:1(9Z)); catalyst: 1-acyl-sn-glycerol-3-phosphate acyltransferase epsilon (AGPAT5)
4. Cytidine triphosphate + PA(16:1(9Z)/16:1(9Z)) => CDP-DG(16:1(9Z)/16:1(9Z)) + Pyrophosphate; catalyst: Phosphatidate cytidylyltransferase 2 (CDS2); EC 2.7.7.41
5. CDP-DG(16:1(9Z)/16:1(9Z)) + Glycerol 3-phosphate => Cytidine monophosphate + PGP(16:1(9Z)/16:1(9Z)); catalyst: CDP-diacylglycerol--glycerol-3-phosphate 3-phosphatidyltransferase, mitochondrial (PGS1); EC 2.7.8.5
6. PGP(16:1(9Z)/16:1(9Z)) + Water => PG(16:1(9Z)/16:1(9Z)) + Phosphate; catalyst: Phosphatidylglycerophosphatase and protein-tyrosine phosphatase 1 (PTPMT1)
7. CDP-DG(22:5(7Z,10Z,13Z,16Z,19Z)/20:4(5Z,8Z,11Z,14Z)) + PG(16:1(9Z)/16:1(9Z)) => Cytidine monophosphate + CL(16:1(9Z)/16:1(9Z)/22:5(7Z,10Z,13Z,16Z,19Z)/20:4(5Z,8Z,11Z,14Z)); catalyst: Cardiolipin synthase (CRLS1)

Linked pathways
Glycolysis via Dihydroxyacetone phosphate

Proteins
Phosphatidate cytidylyltransferase 2 (CDS2, O95674); Cardiolipin synthase (CRLS1, Q9UJA2); CDP-diacylglycerol--glycerol-3-phosphate 3-phosphatidyltransferase, mitochondrial (PGS1, Q32NB8); Glycerol-3-phosphate acyltransferase 1, mitochondrial (GPAM, Q9HCL2); Glycerol-3-phosphate dehydrogenase [NAD(+)], cytoplasmic (GPD1, P21695); Phosphatidylglycerophosphatase and protein-tyrosine phosphatase 1 (PTPMT1, Q8WUK0); 1-acyl-sn-glycerol-3-phosphate acyltransferase epsilon (AGPAT5, Q9NUQ2)

Metabolites
CDP-DG(16:1(9Z)/16:1(9Z)); CDP-DG(22:5(7Z,10Z,13Z,16Z,19Z)/20:4(5Z,8Z,11Z,14Z)); CL(16:1(9Z)/16:1(9Z)/22:5(7Z,10Z,13Z,16Z,19Z)/20:4(5Z,8Z,11Z,14Z)); Coenzyme A; Cytidine monophosphate; Cytidine triphosphate; Dihydroxyacetone phosphate; Glycerol 3-phosphate; Hydrogen Ion; LPA(16:1(9Z)/0:0); NAD; NADH; PA(16:1(9Z)/16:1(9Z)); PG(16:1(9Z)/16:1(9Z)); PGP(16:1(9Z)/16:1(9Z)); Palmitoleyl-CoA; Phosphate; Pyrophosphate; Water

References
PMID 16678169, PMID 21173190, PMID 22409430, PMID 18238778, PMID 16460752, PMID 24549054, PMID 7772607, PMID 14702039, PMID 17974005